beta-Alanine metabolism in an organism or community that the file does not name
Subsystem of heat_YPD_2 (sysyboom/iCNG99), a genome-scale metabolic model of an organism or community that the file does not name. It holds 13 reactions.
The model file names no subsystems; reactions are grouped by the subsystem or pathway that their identifiers have in BiGG, VMH, KEGG or MetaCyc, so a group may be only a fragment of its pathway.

- NAD + H2O + 3-Aminopropanal → NADH + 2 H+ + beta-Alanine in the mitochondrion. beta-Aminopropion aldehyde:NAD+ oxidoreductase, no gene assigned.
- beta-Alanine + ATP + Pantoate → PAN + 3 H+ + PPi + AMP in the mitochondrion. (R)-Pantoate:beta-alanine ligase (AMP-forming), no gene assigned.
- beta-Alanine + 2-Oxoglutarate → L-Glutamate + 3-Oxopropanoate in the mitochondrion. 3-Aminopropanoate:2-oxoglutarate aminotransferase, no gene assigned.
- NAD + CoA + 3-Oxopropanoate → NADH + CO2 + Acetyl-CoA in the mitochondrion. 3-Oxopropanoate:NAD+ oxidoreductase (decarboxylating,, no gene assigned.
- NADP + CoA + 3-Oxopropanoate → NADPH + CO2 + Acetyl-CoA in the mitochondrion. 3-Oxopropanoate:NADP+ oxidoreductase (decarboxylating,, no gene assigned.
- 3-Hydroxypropanoyl-CoA → Acrylyl-CoA + H2O in the mitochondrion. 3-Hydroxypropionyl-CoA hydro-lyase, no gene assigned.
- 3-Hydroxypropanoyl-CoA → Acrylyl-CoA + H2O in the compartment p. 3-Hydroxypropionyl-CoA hydro-lyase, no gene assigned.
- L-Aspartate + H+ → CO2 + beta-Alanine in the cytosol. L-Aspartate 1-carboxy-lyase, no gene assigned.
- beta-Alanine + 2-Oxoglutarate → L-Glutamate + 3-Oxopropanoate in the cytosol. 3-Aminopropanoate:2-oxoglutarate aminotransferase, no gene assigned.
- O2 + H2O + 1,3-Propanediamine → H2O2 + NH3 + 3-Aminopropanal in the cytosol. 1,3-Diaminopropane:oxygen oxidoreductase (deaminating), no gene assigned.
- NAD + H2O + 3-Aminopropanal → NADH + 2 H+ + beta-Alanine in the cytosol. beta-Aminopropion aldehyde:NAD+ oxidoreductase, no gene assigned.
- H2O + 3-Hydroxypropanoyl-CoA → H+ + CoA + Hydracrylic acid in the mitochondrion. rxn02261, no gene assigned.
- NAD + Hydracrylic acid → NADH + H+ + 3-Oxopropanoate in the mitochondrion. 3-hydroxypropanoate:NAD+ oxidoreductase, no gene assigned.